Result_N_pharaonis_iOG654 (ankueken/SCC): Galactose metabolism
Organism: an organism or community that the file does not name
6 reactions.
The model file names no subsystems; reactions are grouped by the subsystem or pathway that their identifiers have in BiGG, VMH, KEGG or MetaCyc, so a group may be only a fragment of its pathway.

reaction | equation | compartment | EC | gene rule | PMID
R00502: UTP:alpha-D-hexose-1-phosphate uridylyltransferase | alpha-D-Galactose 1-phosphate + UTP -> Pyrophosphate + UDP-D-galactose | several | - | - | -
R00502_rev: UTP:alpha-D-hexose-1-phosphate uridylyltransferase | Pyrophosphate + UDP-D-galactose -> alpha-D-Galactose 1-phosphate + UTP | several | - | - | -
R00955: UDPglucose:alpha-D-galactose-1-phosphate uridylyltransferase | alpha-D-Galactose 1-phosphate + UDPglucose -> D-Glucose 1-phosphate + UDP-D-galactose | several | - | - | -
R00955_rev: UDPglucose:alpha-D-galactose-1-phosphate uridylyltransferase | D-Glucose 1-phosphate + UDP-D-galactose -> alpha-D-Galactose 1-phosphate + UDPglucose | several | - | - | -
R00291: UDPglucose 4-epimerase | UDPglucose -> UDP-D-galactose | several | - | - | -
R00291_rev: UDPglucose 4-epimerase | UDP-D-galactose -> UDPglucose | several | - | - | -